One subsystem of AGORA2 Pseudomonas fragi A22, a genome-scale metabolic model of Pseudomonas fragi A22, version 2.01: 3 reactions and 2 genes.
Reactions are grouped by the subsystem they have in other AGORA2 strains.

reaction | equation | compartment | EC | gene rule | PMID
Dimethylallyltranstransferase | Dimethylallyl diphosphate + Isopentenyl diphosphate → Geranyl diphosphate + Diphosphate | cytoplasm | 2.5.1.1 | unknown genes and O5G_RS0100385 and unknown gene | -
Geranyltranstransferase | Geranyl diphosphate + Isopentenyl diphosphate → Farnesyl diphosphate + Diphosphate | cytoplasm | 2.5.1.10 | O5G_RS0100385 and unknown genes | -
Farnesyltranstransferase (Trans, Trans, Cis-Geranylgeranyl Diphosphate-Generating) | Farnesyl diphosphate + Isopentenyl diphosphate → Diphosphate + trans,trans,cis-Geranylgeranyl diphosphate | cytoplasm | 2.5.1.- | O5G_RS0106355 | -

Genes: O5G_RS0100385, O5G_RS0106355

Subsystem: Cholesterol metabolism